GDP-L-fucose biosynthesis I (from GDP-D-mannose) in an organism or community that the file does not name
Subsystem of UTI89 (AuReMe/MeneVal), a genome-scale metabolic model of an organism or community that the file does not name. It holds 3 reactions and 3 genes.

1. subunit of GDP-mannose 4,6-dehydratase
   GDP-α-D-mannose -> GDP-4-dehydro-α-D-rhamnose + H2O  (cytosol)
   Genes: UTI89_C2327

2. GDP-fucose synthetase chain A
   GDP-4-dehydro-α-D-rhamnose -> GDP-4-dehydro-6-deoxy-β-L-galactose  (cytosol)
   Genes: (UTI89_C2326) or (UTI89_C2325)

3. GDP-fucose synthetase chain A
   GDP-4-dehydro-6-deoxy-β-L-galactose + NADPH + H+ -> GDP-β-L-fucose + NADP+  (cytosol)
   Genes: (UTI89_C2326) or (UTI89_C2325)

Genes: UTI89_C2326, UTI89_C2325, UTI89_C2327